One subsystem of Path2Models BMID000000142433, a genome-scale metabolic model of Coprococcus sp. ART55/1: 3 reactions and 2 genes.
The model assigns no subsystems; reactions are grouped by the KEGG pathway of their KEGG reaction, so a group may be only a fragment of its pathway. Arrows are two-way because the pipeline did not curate directions.

- 2-oxoglutarate + L-tyrosine zwitterion <=> 3-(4-hydroxyphenyl)pyruvate + L-glutamate in the intracellular. L-tyrosine:2-oxoglutarate aminotransferase (EC 2.6.1.1, 2.6.1.5, 2.6.1.57, 2.6.1.9), encoded by CCU_20320 or CCU_15780. KEGG R00734.
- H(+) + H2O + dioxygen + L-tyrosine zwitterion <=> H(+) + NH4(+) + 3-(4-hydroxyphenyl)pyruvate + hydrogen peroxide in the intracellular. L-Tyrosine:oxygen oxidoreductase (deaminating) (EC 1.4.3.2), encoded by CCU_15780 or CCU_20320. KEGG R00729.
- pyruvate + L-tyrosine zwitterion <=> 3-(4-hydroxyphenyl)pyruvate + L-alanine zwitterion in the intracellular. L-tyrosine:pyruvate aminotransferase (EC 2.6.1.58), encoded by CCU_15780 or CCU_20320. KEGG R09254.

Subsystem: Tyrosine metabolism